Membrane Lipid Metabolism in an organism or community that the file does not name
Subsystem of 2024_论文复原_纠正版 (nk17111025-hub/ATCC23270-GEM), a genome-scale metabolic model of an organism or community that the file does not name. It holds 4 reactions and 5 genes.
The model file names no subsystems; reactions are grouped by the subsystem or pathway that their identifiers have in BiGG, VMH, KEGG or MetaCyc, so a group may be only a fragment of its pathway.

- ATP + Acetyl-CoA + HCO3 => h + Orthophosphate + ADP + Malonyl-CoA in the cytosol. Acetyl-CoA carboxylase (EC 6.4.1.2), encoded by AFE_1462 or AFE_0196 or AFE_0195 or AFE_2067.
- Malonyl-CoA + ACP <=> CoA + Malonyl-ACP in the cytosol. Malonyl-CoA-ACP transacylase (EC 2.3.1.-, 2.3.1.0, 2.3.1.39), encoded by AFE_1907.
- h + Malonyl-ACP => CO2 + Acetyl-ACP in the cytosol. Malonyl-ACP decarboxylase (EC 2.3.1, 4.1.1.87), no gene assigned.
- Acetyl-CoA + ACP <=> CoA + Acetyl-ACP in the cytosol. Acetyl-CoA ACP transacylase (EC 2.3.1.-, 2.3.1.179, 2.3.1.180), no gene assigned.

Genes: AFE_1462, AFE_0196, AFE_0195, AFE_2067, AFE_1907